Nitrotoluene degradation in Azospirillum lipoferum (strain 4B)
Subsystem of Path2Models BMID000000140356, a genome-scale metabolic model of Azospirillum lipoferum (strain 4B). It holds 4 reactions and 6 genes.
The model assigns no subsystems; reactions are grouped by the KEGG pathway of their KEGG reaction, so a group may be only a fragment of its pathway. Arrows are two-way because the pipeline did not curate directions.

1. R08034, EC 1.12.7.2, 1.12.99.6, 1.2.7.1, 1.2.7.4, 1.2.99.2, 2.1.1.245
   2,4-Diamino-6-nitrotoluene ⇌ 2,4-Diamino-6-hydroxylaminotoluene  (intracellular)
   Genes: AZOLI_p30107 or AZOLI_p30109 or AZOLI_p30068 or AZOLI_p30069

2. R08042, EC 1.-.-.-
   H2O + 2-hydroxylamino-4,6-dinitrotoluene + 2 NAD(+) ⇌ 2 H(+) + 2 NADH(2-) + 2,4,6-trinitrotoluene  (intracellular)
   Genes: AZOLI_0549 or AZOLI_2460

3. R08017, EC 1.-.-.-
   2 H(+) + 2 NADH(2-) + 2,4,6-trinitrotoluene ⇌ 4-hydroxylamino-2,6-dinitrotoluene + H2O + 2 NAD(+)  (intracellular)
   Genes: AZOLI_0549 or AZOLI_2460

4. R08014, EC 1.-.-.-, 1.7.1.-
   2 H(+) + 2,4,6-trinitrotoluene + 2 NADPH ⇌ 4-hydroxylamino-2,6-dinitrotoluene + H2O + 2 NADP(+)  (intracellular)
   Genes: AZOLI_0549 or AZOLI_2460

Genes: AZOLI_p30107, AZOLI_p30109, AZOLI_p30068, AZOLI_p30069, AZOLI_0549, AZOLI_2460